Novobiocin biosynthesis in Staphylococcus pseudintermedius (strain HKU10-03)
Subsystem of Path2Models BMID000000140548, a genome-scale metabolic model of Staphylococcus pseudintermedius (strain HKU10-03). It holds 2 reactions and 5 genes.
The model assigns no subsystems; reactions are grouped by the KEGG pathway of their KEGG reaction, so a group may be only a fragment of its pathway. Arrows are two-way because the pipeline did not curate directions.

1. L-tyrosine:2-oxoglutarate aminotransferase (MNXR32524_i), EC 2.6.1.1, 2.6.1.5, 2.6.1.57, 2.6.1.9
   2-oxoglutarate + L-tyrosine zwitterion <=> 3-(4-hydroxyphenyl)pyruvate + L-glutamate  (intracellular)
   Genes: SPSINT_0436 or SPSINT_2220 or MetaCyc_GH0P_456_MONOMER

2. Prephenate:NAD+ oxidoreductase(decarboxylating) (MNXR4402_i), EC 1.3.1.12, 1.3.1.43, 1.3.1.52
   prephenate + NAD(+) <=> NADH(2-) + CO(2) + 3-(4-hydroxyphenyl)pyruvate  (intracellular)
   Genes: SPSINT_1095 or MetaCyc_GH0P_1120_MONOMER